Cardiolipin Biosynthesis CL(i-13:0/i-19:0/i-12:0/i-18:0) (SMP0059299, PW060238)

Organism: Homo sapiens
Category: Disease

Steps
1. NADH + Dihydroxyacetone phosphate + Hydrogen Ion => NAD + Glycerol 3-phosphate; enzyme: Glycerol-3-phosphate dehydrogenase [NAD(+)], cytoplasmic (GPD1)
2. Isotridecanoyl-CoA + Glycerol 3-phosphate => Coenzyme A + LPA(i-13:0/0:0); enzyme: Glycerol-3-phosphate acyltransferase 1, mitochondrial (GPAM)
3. LPA(i-13:0/0:0) + Isononadecanoyl-CoA => Coenzyme A + PA(i-13:0/i-19:0); enzyme: 1-acyl-sn-glycerol-3-phosphate acyltransferase epsilon (AGPAT5)
4. Cytidine triphosphate + PA(i-13:0/i-19:0) => CDP-DG(i-13:0/i-19:0) + Pyrophosphate; enzyme: Phosphatidate cytidylyltransferase 2 (CDS2); EC 2.7.7.41
5. CDP-DG(i-13:0/i-19:0) + Glycerol 3-phosphate => PGP(i-13:0/i-19:0) + Cytidine monophosphate; enzyme: CDP-diacylglycerol--glycerol-3-phosphate 3-phosphatidyltransferase, mitochondrial (PGS1); EC 2.7.8.5
6. PGP(i-13:0/i-19:0) + Water => PG(i-13:0/i-19:0) + Phosphate; enzyme: Phosphatidylglycerophosphatase and protein-tyrosine phosphatase 1 (PTPMT1)
7. CDP-DG(i-12:0/i-18:0) + PG(i-13:0/i-19:0) => Cytidine monophosphate + CL(i-13:0/i-19:0/i-12:0/i-18:0); enzyme: Cardiolipin synthase (CRLS1)

Linked pathways
Glycolysis via Dihydroxyacetone phosphate

Proteins
Phosphatidate cytidylyltransferase 2 (CDS2, O95674); Cardiolipin synthase (CRLS1, Q9UJA2); CDP-diacylglycerol--glycerol-3-phosphate 3-phosphatidyltransferase, mitochondrial (PGS1, Q32NB8); Glycerol-3-phosphate acyltransferase 1, mitochondrial (GPAM, Q9HCL2); Glycerol-3-phosphate dehydrogenase [NAD(+)], cytoplasmic (GPD1, P21695); Phosphatidylglycerophosphatase and protein-tyrosine phosphatase 1 (PTPMT1, Q8WUK0); 1-acyl-sn-glycerol-3-phosphate acyltransferase epsilon (AGPAT5, Q9NUQ2)

Metabolites
CDP-DG(i-12:0/i-18:0); CDP-DG(i-13:0/i-19:0); CL(i-13:0/i-19:0/i-12:0/i-18:0); Coenzyme A; Cytidine monophosphate; Cytidine triphosphate; Dihydroxyacetone phosphate; Glycerol 3-phosphate; Hydrogen Ion; Isononadecanoyl-CoA; Isotridecanoyl-CoA; LPA(i-13:0/0:0); NAD; NADH; PA(i-13:0/i-19:0); PG(i-13:0/i-19:0); PGP(i-13:0/i-19:0); Phosphate; Pyrophosphate; Water

Description
Cardiolipin (CL) is an important component of the inner mitochondrial membrane where it constitutes about 20% of the total lipid composition. It is essential for the optimal function of numerous enzymes that are involved in mitochondrial energy metabolism. (Wikipedia) Cardiolipin biosynthesis occurs mainly in the mitochondria, but there also exists an alternative synthesis route for CDP-diacylglycerol that takes place in the endoplasmic reticulum. This second route may supplement this pathway. All membrane-localized enzymes are coloured dark green in the image. First, dihydroxyacetone phosphate (or glycerone phosphate) from glycolysis is used by the cytosolic enzyme glycerol-3-phosphate dehydrogenase [NAD(+)] to synthesize sn-glycerol 3-phosphate. Second, the mitochondrial outer membrane enzyme glycerol-3-phosphate acyltransferase esterifies an acyl-group to the sn-1 position of sn-glycerol 3-phosphate to form 1-acyl-sn-glycerol 3-phosphate (lysophosphatidic acid or LPA). Third, the enzyme 1-acyl-sn-glycerol-3-phosphate acyltransferase converts LPA into phosphatidic acid (PA or 1,2-diacyl-sn-glycerol 3-phosphate) by esterifying an acyl-group to the sn-2 position of the glycerol backbone. PA is then transferred to the inner mitochondrial membrane to continue cardiolipin synthesis. Fourth, magnesium-dependent phosphatidate cytidylyltransferase catalyzes the conversion of PA into CDP-diacylglycerol. Fifth, CDP-diacylglycerol--glycerol-3-phosphate 3-phosphatidyltransferase synthesizes phosphatidylglycerophosphate (PGP). Sixth, phosphatidylglycerophosphatase and protein-tyrosine phosphatase dephosphorylates PGP to form phosphatidylglycerol (PG). Last, cardiolipin synthase catalyzes the synthesis of cardiolipin by transferring a phosphatidyl group from a second CDP-diacylglycerol to PG. It requires a divalent metal cation cofactor. Newly synthesized cardiolipins undergo remodeling, a process carried out by the enzyme tafazzin. A mutated tafazzin gene disrupts this post-synthetic remodeling and causes Barth syndrome (BTHS), an X-linked human disease (PMID: 16973164). BTHS patients seem to lack acyl specificity and consequently, many potential cardiolipin species can exist (PMID: 16226238).

References
PMID 16678169, PMID 21173190, PMID 22409430, PMID 18238778, PMID 16460752, PMID 24549054, PMID 7772607, PMID 14702039, PMID 17974005